Generated from BioCyc Pathway/Genome Database (SystemsBioinformatics/pub-data): shikimate degradation I
Organism: Pseudomonas putida KT2440
5 reactions and 1 gene.

reaction | equation | compartment | EC | gene rule | PMID
SHIKIMATE-PQQ-RXN-SHIKIMATE/UBIQUINONE-8//3-DEHYDRO-SHIKIMATE/CPD-9956.53. | shikimate + ubiquinone-8 -> 3-dehydroshikimate + ubiquinol-8 | CCO-CYTOSOL | 1.1.5.8 | PP_3569 | -
SHIKIMATE-PQQ-RXN-SHIKIMATE/UBIQUINONE-6//3-DEHYDRO-SHIKIMATE/UBIQUINOL-30.57. | shikimate + ubiquinone-6 -> 3-dehydroshikimate + ubiquinol-6 | CCO-CYTOSOL | 1.1.5.8 | PP_3569 | -
SHIKIMATE-PQQ-RXN-SHIKIMATE/CPD-9612//3-DEHYDRO-SHIKIMATE/CPD-15301.50. | shikimate + caldariellaquinone -> 3-dehydroshikimate + caldariellaquinol | CCO-CYTOSOL | 1.1.5.8 | PP_3569 | -
SHIKIMATE-PQQ-RXN-SHIKIMATE/CPD-15153//3-DEHYDRO-SHIKIMATE/OCTAPRENYL-METHYL-METHOXY-BENZQ.73. | 3-methyl-6-methoxy-2-octaprenyl-1,4-benzoquinone + shikimate -> 3-dehydroshikimate + 6-methoxy-3-methyl-2-all-trans-octaprenyl-1,4-benzoquinol | CCO-CYTOSOL | 1.1.5.8 | PP_3569 | -
SHIKIMATE-PQQ-RXN-SHIKIMATE/CPD-15152//3-DEHYDRO-SHIKIMATE/OCTAPRENYL-METHOXY-BENZOQUINONE.73. | 6-methoxy-2-all-trans-octaprenyl-1,4-benzoquinone + shikimate -> 3-dehydroshikimate + 2-methoxy-6-all trans-octaprenyl-1,4-benzoquinol | CCO-CYTOSOL | 1.1.5.8 | PP_3569 | -